Tryptophan metabolism in Mycobacterium leprae (strain TN)
Subsystem of Path2Models BMID000000142004, a genome-scale metabolic model of Mycobacterium leprae (strain TN). It holds 8 reactions and 14 genes.
The model assigns no subsystems; reactions are grouped by the KEGG pathway of their KEGG reaction, so a group may be only a fragment of its pathway. Arrows are two-way because the pipeline did not curate directions.

- H2O + crotonoyl-CoA(4-) <-> (S)-3-hydroxybutanoyl-CoA(4-) in the intracellular. (S)-3-Hydroxybutanoyl-CoA hydro-lyase (EC 4.2.1.-, 4.2.1.116, 4.2.1.17, 4.2.1.55), encoded by ML0120 or ML1241 or ML1724 or ML2118 or ML2161 or ML2401 or ML2402.
- H(+) + NADH(2-) + acetoacetyl-CoA(4-) <-> (S)-3-hydroxybutanoyl-CoA(4-) + NAD(+) in the intracellular. (S)-3-Hydroxybutanoyl-CoA:NAD+ oxidoreductase (EC 1.1.1.157, 1.1.1.211, 1.1.1.35), encoded by ML2161 or ML2461.
- H2O + indole-3-acetaldehyde + NAD(+) <-> 2 H(+) + NADH(2-) + indole-3-acetate in the intracellular. Indole-3-acetaldehyde:NAD+ oxidoreductase (EC 1.2.1.3), encoded by ML2639.
- H2O + indole-3-acetamide <-> NH4(+) + indole-3-acetate in the intracellular. Indole-3-acetamide amidohydrolase (EC 3.5.1.4), encoded by ML1596.
- 2 H(+) + NADH(2-) + (5-hydroxyindol-3-yl)acetate <-> (5-hydroxyindol-3-yl)acetaldehyde + H2O + NAD(+) in the intracellular. 5-Hydroxyindoleacetaldehyde:NAD+ oxidoreductase (EC 1.2.1.3), encoded by ML2639.
- H(+) + (5-hydroxyindol-3-yl)acetate + hydrogen peroxide <-> (5-hydroxyindol-3-yl)acetaldehyde + H2O + dioxygen in the intracellular. 5-hydroxyindoleacetaldehyde:oxygen oxidoreductase (EC 1.2.3.1), encoded by ML2639.
- CoA + acetoacetyl-CoA(4-) <-> 2 acetyl-CoA(4-) in the intracellular. Acetyl-CoA:acetyl-CoA C-acetyltransferase (EC 2.3.1.16, 2.3.1.9), encoded by ML1158 or ML2162 or ML2564.
- H(+) + 3-(indol-3-yl)pyruvate <-> CO(2) + indole-3-acetaldehyde in the intracellular. 3-(indol-3-yl)pyruvate carboxy-lyase [(2-indol-3-yl)acetaldehyde-forming] (EC 4.1.1.43, 4.1.1.74), encoded by ML2167.